Ascorbate and Aldarate Metabolism in Homo sapiens
Subsystem of Recon1_RPMI1640_FVA (opencobra/cobratoolbox), a genome-scale metabolic model of Homo sapiens. It holds 6 reactions and 2 genes.

1. Gluconolactonase, endoplasmic reticulum, EC 3.1.1.17, 3.1.1.25
   L-Gulono-1,4-lactone + H2O => guln + H+  (endoplasmic reticulum)

2. Glucuronolactone reductase, EC 1.1.1.20
   D-glucurono-6,3-lactone + H+ + NADPH => L-Gulono-1,4-lactone + NADP+  (cytosol)

3. Uronolactonase, endoplasmic reticulum, EC 3.1.1.19
   D-Glucuronate + H+ => D-glucurono-6,3-lactone + H2O  (endoplasmic reticulum)

4. Ascorbic acid oxidase
   ascb-L + 2 H+ + 2 Superoxide anion => Dehydroascorbate + 2 Hydrogen peroxide  (cytosol)

5. Dehydroascorbate reductase
   Dehydroascorbate + H+ + NADPH => ascb-L + NADP+  (cytosol)
   Genes: (GLRX) or (GLRX2) or (GLRX2)

6. Glutathione dehydrogenase (dehydroascorbate reductase), EC 1.8.5.1
   Dehydroascorbate + 2 Reduced glutathione => ascb-L + Oxidized glutathione  (cytosol)